A KEGG organism pathway
Organism: Klebsiella michiganensis KCTC 1686 (Prokaryotes > Bacteria > Enterobacteria > Klebsiella)
Projected from a reference pathway through KEGG orthologs, so not all of it need apply to this organism.

## Reaction sequence 1
1) D-Glucose 1-phosphate => dTDP-glucose. dTTP + D-Glucose 1-phosphate <=> Diphosphate + dTDP-glucose (R02328, EC 2.7.7.24). Catalysed by glucose-1-phosphate thymidylyltransferase: KOX_25135.
2) dTDP-glucose => dTDP-4-oxo-6-deoxy-D-glucose. dTDP-glucose <=> dTDP-4-oxo-6-deoxy-D-glucose + H2O (R06513, EC 4.2.1.46). Catalysed by dTDP-glucose 4,6-dehydratase: KOX_25140.
3) dTDP-4-oxo-6-deoxy-D-glucose <=> dTDP-4-dehydro-beta-L-rhamnose (R06514, EC 5.1.3.13). Catalysed by dTDP-4-dehydrorhamnose 3,5-epimerase: KOX_25125.
4) dTDP-4-dehydro-beta-L-rhamnose => dTDP-L-rhamnose. dTDP-L-rhamnose + NADP+ <=> dTDP-4-dehydro-beta-L-rhamnose + NADPH + H+ (R02777, EC 1.1.1.133). Catalysed by dTDP-4-dehydrorhamnose reductase: KOX_25130.

## Further reactions
- D-Glucose 1-phosphate <=> D-Glucose 6-phosphate (R08639, EC 5.4.2.2). Catalysed by phosphoglucomutase: KOX_14430.
- 1D-myo-Inositol 3-phosphate => myo-Inositol. 1D-myo-Inositol 3-phosphate + H2O <=> myo-Inositol + Orthophosphate (R01187, EC 3.1.3.25). Catalysed by myo-inositol-1(or 4)-monophosphatase: KOX_27375, KOX_14040.
- myo-Inositol => 2,4,6/3,5-Pentahydroxycyclohexanone. myo-Inositol + NAD+ <=> 2,4,6/3,5-Pentahydroxycyclohexanone + NADH + H+ (R01183, EC 1.1.1.18). Catalysed by myo-inositol 2-dehydrogenase / D-chiro-inositol 1-dehydrogenase: KOX_24845, KOX_13300, KOX_09385.
- D-Glucose => D-Glucose 6-phosphate. ATP + D-Glucose <=> ADP + D-Glucose 6-phosphate (R00299, EC 2.7.1.2). Catalysed by glucokinase: glk (KOX_26735).

Name of this pathway: Streptomycin biosynthesis - Klebsiella michiganensis KCTC 1686
KEGG pathway kox00521
Class: Metabolism > Biosynthesis of other secondary metabolites

## Modules complete in this genome
- dTDP-L-Rha biosynthesis, Glc-1P => dTDP-L-Rha (M00793)
